Transport, Outer Membrane in an organism or community that the file does not name
Subsystem of JB_bin_5_pep (JianfengLiu1/Biohydrogen_GEMs_iMeta), a genome-scale metabolic model of an organism or community that the file does not name. It holds 3 reactions and 1 gene.
The model file names no subsystems; reactions are grouped by the subsystem or pathway that their identifiers have in BiGG, VMH, KEGG or MetaCyc, so a group may be only a fragment of its pathway.

reaction | equation | compartment | EC | gene rule | PMID
14GLUCANtexi: 1,4-alpha-D-glucan transport via diffusion (extracellular to periplasm) irreversible | 1,4-alpha-D-glucan [extracellular space] -> 1,4-alpha-D-glucan [periplasm] | several | 2.4.1.161 | - | -
NOVBCNtex: Novobiocin transport via diffusion (extracellular to periplasm) | Novobiocin [extracellular space] <-> Novobiocin [periplasm] | several | - | none (spontaneous) | -
NOVBCNtpp: Novobiocin transport via TolC system | H+ [periplasm] + Novobiocin [periplasm] -> H+ [cytosol] + Novobiocin [extracellular space] | several | - | JB_bin_5_GM000447 | -